Terpenoid backbone biosynthesis in an organism or community that the file does not name
Subsystem of bin28.fa_assembly.RAST.mdl (vicru93/Community-scale-metabolic-modelling-in-AD), a genome-scale metabolic model of an organism or community that the file does not name. It holds 10 reactions and 4 genes.
The model file names no subsystems; reactions are grouped by the subsystem or pathway that their identifiers have in BiGG, VMH, KEGG or MetaCyc, so a group may be only a fragment of its pathway.

- 2-phospho-4--cytidine5-diphospho-2-C-methyl-D-erythritol <=> CMP + 2-C-methyl-D-erythritol2-4-cyclodiphosphate in the cytosol. 2-Phospho-4-(cytidine 5'-diphospho)-2-C-methyl-D-erythritol CMP-lyase (cyclizing) (EC 4.6.1.12), encoded by bin28.fa_assembly.RAST.CDS.119_mRNA and bin28.fa_assembly.RAST.CDS.119. Rhea 23867, 23865; KEGG R05637; MetaNetX MNXR101424.
- 2 NADPH + 2 H+ + HMG-CoA => Mevalonic acid + 2 NADP + CoA in the cytosol. (R)-Mevalonate:NADP+ oxidoreductase (CoA acylating) (EC 1.1.1.34), no gene assigned. Rhea 15992; KEGG R02082; MetaNetX MNXR107304, MNXR141048.
- ATP + Mevalonic acid => 5-phosphomevalonate + ADP + H+ in the cytosol. ATP:(R)-mevalonate 5-phosphotransferase (EC 2.7.1.36), no gene assigned. Rhea 17068; KEGG R02245; MetaNetX MNXR101495, MNXR141925.
- ATP + H+ + 5-phosphomevalonate => ADP + 5-diphosphomevalonate in the cytosol. ATP:(R)-5-phosphomevalonate phosphotransferase (EC 2.7.4.2), no gene assigned. Rhea 16344; KEGG R03245; MetaNetX MNXR103043.
- 5-diphosphomevalonate + ATP => ADP + Phosphate + CO2 + Isopentenyldiphosphate in the cytosol. ATP:(R)-5-diphosphomevalonate carboxy-lyase (adding ATP; isopentenyl-diphosphate-forming) (EC 4.1.1.33), no gene assigned. Rhea 23733, 23735; KEGG R01121; MetaNetX MNXR97776.
- Isopentenyldiphosphate + Geranyldiphosphate => PPi + H+ + Farnesyldiphosphate in the cytosol. Geranyl-diphosphate:isopentenyl-diphosphate geranyltrans-transferase (EC 2.5.1.10), encoded by bin28.fa_assembly.RAST.CDS.42_mRNA and bin28.fa_assembly.RAST.CDS.42. Rhea 19364; KEGG R02003; MetaNetX MNXR99634.
- 3 Isopentenyldiphosphate + Farnesyldiphosphate => 3 PPi + 3 H+ + all-trans-Hexaprenyl diphosphate in the cytosol. (2E,6E)-farnesyl-diphosphate:isopentenyl-diphosphate farnesyltranstransferase (adding 3 isopentenyl units) (EC 2.5.1.83), no gene assigned. Rhea 27562, 22633; KEGG R09245; MetaNetX MNXR112682.
- Isopentenyldiphosphate => DMAPP in the cytosol. Isopentenyl-diphosphate delta3-delta2-isomerase (EC 5.3.3.2), no gene assigned. Rhea 23287; KEGG R01123; MetaNetX MNXR100796.
- Isopentenyldiphosphate + DMAPP => PPi + H+ + Geranyldiphosphate in the cytosol. Dimethylallyl-diphosphate:isopentenyl-diphosphate (EC 2.5.1.1), no gene assigned. Rhea 22411; KEGG R01658; MetaNetX MNXR97512.
- 7 Isopentenyldiphosphate + trans,trans,cis-Geranylgeranyl diphosphate => 7 PPi + 7 H+ + Bactoprenyl diphosphate in the cytosol. (2E,6E)-farnesyl-diphosphate:isopentenyl-diphosphate cistransferase (adding 8 isopentenyl units) (EC 2.5.1.31), no gene assigned. Rhea 27554; KEGG R06447; MetaNetX MNXR134649, MNXR110252.